Terpenoid backbone biosynthesis in Ehrlichia ruminantium (strain Welgevonden)
Subsystem of Path2Models BMID000000142657, a genome-scale metabolic model of Ehrlichia ruminantium (strain Welgevonden). It holds 12 reactions and 8 genes.
The model assigns no subsystems; reactions are grouped by the KEGG pathway of their KEGG reaction, so a group may be only a fragment of its pathway. Arrows are two-way because the pipeline did not curate directions.

- H(+) + NADPH + 1-deoxy-D-xylulose 5-phosphate(2-) ⇌ 2-C-methyl-D-erythritol 4-phosphate(2-) + NADP(+) in the intracellular. 1-Deoxy-D-xylulose-5-phosphate isomeroreductase (EC 1.1.1.267), encoded by ERWE_CDS_04970. KEGG R05688.
- H(+) + diphosphate(3-) + 4-CDP-2-C-methyl-D-erythritol(2-) ⇌ H(+) + 2-C-methyl-D-erythritol 4-phosphate(2-) + CTP(3-) in the intracellular. CTP: 2-C-Methyl-D-erythritol 4-phosphate cytidylyltransferase (EC 2.7.7.60), encoded by ERWE_CDS_01000. KEGG R05633.
- Dimethylallyl diphosphate + H2O + NADP(+) ⇌ H(+) + NADPH + 1-hydroxy-2-methyl-2-(E)-butenyl 4-diphosphate in the intracellular. dimethyallyl diphosphate:NADP+ oxidoreductase (EC 1.17.1.2), encoded by ERWE_CDS_05430. KEGG R07219.
- H(+) + 2-C-methyl-D-erythritol 2,4-cyclic diphosphate(2-) + 2 reduced ferredoxin ⇌ 2 oxidized ferredoxin + H2O + 1-hydroxy-2-methyl-2-(E)-butenyl 4-diphosphate in the intracellular. (E)-4-hydroxy-3-methylbut-2-en-1-yl-diphosphate:oxidized ferredoxin oxidoreductase (hydrating) (EC 1.17.7.1), encoded by ERWE_CDS_04950. KEGG R08689.
- Dimethylallyl diphosphate + H2O + NAD(+) ⇌ H(+) + NADH(2-) + 1-hydroxy-2-methyl-2-(E)-butenyl 4-diphosphate in the intracellular. R08210 (EC 1.17.1.2), encoded by ERWE_CDS_05430. KEGG R08210.
- H2O + NADP(+) + Isopentenyl diphosphate ⇌ H(+) + NADPH + 1-hydroxy-2-methyl-2-(E)-butenyl 4-diphosphate in the intracellular. isopentenyl-diphosphate:NAD(P)+ oxidoreductase (EC 1.17.1.2), encoded by ERWE_CDS_05430. KEGG R05884.
- H2O + NAD(+) + Isopentenyl diphosphate ⇌ H(+) + NADH(2-) + 1-hydroxy-2-methyl-2-(E)-butenyl 4-diphosphate in the intracellular. isopentenyl-diphosphate:NAD+ oxidoreductase (EC 1.17.1.2), encoded by ERWE_CDS_05430. KEGG R08209.
- H(+) + 4-CDP-2-C-methyl-D-erythritol 2-phosphate + ADP ⇌ 4-CDP-2-C-methyl-D-erythritol(2-) + ATP in the intracellular. ATP:4-(Cytidine 5'-diphospho)-2-C-methyl-D-erythritol 2-phosphotransferase (EC 2.7.1.148), encoded by ERWE_CDS_03410. KEGG R05634.
- 4-CDP-2-C-methyl-D-erythritol 2-phosphate ⇌ 2-C-methyl-D-erythritol 2,4-cyclic diphosphate(2-) + CMP in the intracellular. 2-Phospho-4-(cytidine 5'-diphospho)-2-C-methyl-D-erythritol CMP-lyase (cyclizing) (EC 4.6.1.12), encoded by ERWE_CDS_00990. KEGG R05637.
- Dimethylallyl diphosphate + Isopentenyl diphosphate ⇌ Geranyl diphosphate + diphosphate(3-) in the intracellular. GPPSYN-RXN (EC 2.5.1.1, 2.5.1.10, 2.5.1.29), encoded by ERWE_CDS_05930. KEGG R01658.
- Geranyl diphosphate + Isopentenyl diphosphate ⇌ diphosphate(3-) + Farnesyl diphosphate in the intracellular. Geranyl-diphosphate:isopentenyl-diphosphate geranyltrans-transferase (EC 2.5.1.1, 2.5.1.10, 2.5.1.29), encoded by ERWE_CDS_05930. KEGG R02003.
- Farnesyl diphosphate + 5 Isopentenyl diphosphate ⇌ 5 diphosphate(3-) + all-trans-Octaprenyl diphosphate in the intracellular. (2E,6E)-farnesyl-diphosphate:isopentenyl-diphosphate farnesyltranstransferase (adding 5 isopentenyl units) (EC 2.5.1.90), encoded by ERWE_CDS_00510. KEGG R09248.